A KEGG organism pathway
Organism: Campylobacter coli RM4661 (Prokaryotes > Bacteria > Campylobacterota > Campylobacter)
The steps and any description are KEGG's general ones. This genome's genes are matched to them by orthology.

Reaction sequence 1:
1) L-Aspartate => 4-Phospho-L-aspartate. ATP + L-Aspartate <=> ADP + 4-Phospho-L-aspartate (R00480, EC 2.7.2.4). Catalysed by aspartate kinase: YSS_06900.
2) 4-Phospho-L-aspartate => L-Aspartate 4-semialdehyde. L-Aspartate 4-semialdehyde + Orthophosphate + NADP+ <=> 4-Phospho-L-aspartate + NADPH + H+ (R02291, EC 1.2.1.11). Catalysed by aspartate-semialdehyde dehydrogenase: YSS_05540.
3) L-Aspartate 4-semialdehyde <=> L-Homoserine. L-Homoserine + NAD+ <=> L-Aspartate 4-semialdehyde + NADH + H+ (R01773, EC 1.1.1.3). Catalysed by homoserine dehydrogenase: YSS_08660. Alternatively: L-Homoserine + NADP+ <=> L-Aspartate 4-semialdehyde + NADPH + H+ (R01775, EC 1.1.1.3). Catalysed by homoserine dehydrogenase: YSS_08660.
4) L-Homoserine => O-Phospho-L-homoserine. ATP + L-Homoserine <=> ADP + O-Phospho-L-homoserine (R01771, EC 2.7.1.39). Catalysed by homoserine kinase: YSS_09260.
5) O-Phospho-L-homoserine => L-Threonine. O-Phospho-L-homoserine + H2O <=> L-Threonine + Orthophosphate (R01466, EC 4.2.3.1). Catalysed by threonine synthase: YSS_04065.

Reaction sequence 2:
1) 3-Phospho-D-glycerate <=> 3-Phosphonooxypyruvate. 3-Phospho-D-glycerate + NAD+ <=> 3-Phosphonooxypyruvate + NADH + H+ (R01513, EC 1.1.1.95). Catalysed by D-3-phosphoglycerate dehydrogenase / 2-oxoglutarate reductase: YSS_04725.
2) 3-Phosphonooxypyruvate <=> O-Phospho-L-serine. O-Phospho-L-serine + 2-Oxoglutarate <=> 3-Phosphonooxypyruvate + L-Glutamate (R04173, EC 2.6.1.52). Catalysed by phosphoserine aminotransferase: YSS_01415.
3) O-Phospho-L-serine => L-Serine. O-Phospho-L-serine + H2O <=> L-Serine + Orthophosphate (R00582, EC 3.1.3.3). Catalysed by phosphoserine phosphatase: YSS_01170.

Further reactions:
- Glycine <=> L-Serine. 5,10-Methylenetetrahydrofolate + Glycine + H2O <=> Tetrahydrofolate + L-Serine (R00945, EC 2.1.2.1). Catalysed by glycine hydroxymethyltransferase: YSS_01785.
- L-Serine => Pyruvate. L-Serine <=> Pyruvate + Ammonia (R00220, EC 4.3.1.17, 4.3.1.19). Catalysed by L-serine dehydratase: YSS_00695; threonine dehydratase: YSS_04140.
- L-Allothreonine => L-2-Amino-3-oxobutanoic acid. L-Allothreonine + NADP+ <=> L-2-Amino-3-oxobutanoic acid + NADPH + H+ (R10851, EC 1.1.1.381). Catalysed by 3-hydroxy acid dehydrogenase / malonic semialdehyde reductase: YSS_04165.
- L-Threonine => 2-Oxobutanoate. L-Threonine <=> 2-Oxobutanoate + Ammonia (R00996, EC 4.3.1.19). Catalysed by threonine dehydratase: YSS_04140.
- L-Serine <=> D-Serine (R00589, EC 5.1.1.10). Catalysed by amino-acid racemase: YSS_00420.
- L-Serine => Phosphatidylserine. CDP-diacylglycerol + L-Serine <=> CMP + Phosphatidylserine (R01800, EC 2.7.8.8). Catalysed by CDP-diacylglycerol---serine O-phosphatidyltransferase: YSS_06045.
- L-Serine => L-Tryptophan. L-Serine + Indoleglycerol phosphate <=> L-Tryptophan + D-Glyceraldehyde 3-phosphate + H2O (R02722, EC 4.2.1.20). Catalysed by tryptophan synthase alpha chain: YSS_01525; tryptophan synthase beta chain: YSS_01520.
- 2-Phospho-D-glycerate <=> 3-Phospho-D-glycerate (R01518, EC 5.4.2.12). Catalysed by 2,3-bisphosphoglycerate-independent phosphoglycerate mutase: YSS_01965.

Name of this pathway: Glycine, serine and threonine metabolism - Campylobacter coli RM4661
KEGG pathway ccy00260
Class: Metabolism > Amino acid metabolism

Modules complete in this genome:
- Serine biosynthesis, glycerate-3P => serine (M00020)
- Threonine biosynthesis, aspartate => homoserine => threonine (M00018)
